One subsystem of RA11 (SystemsBioinformatics/pub-data), a genome-scale metabolic model of Pseudomonas putida KT2440: 3 reactions and 3 genes.

- ATP + selenide + H2O -> AMP + phosphate + selenophosphate in the system. selenophosphate synthetase;selenide, water dikinase (EC 2.7.9.3), encoded by PP_0823.
- L-seryl-SEC-tRNAs + selenophosphate -> Charged-SEC-tRNAs + phosphate in the system. selenocysteine synthase (EC 2.9.1.1), encoded by PP_0493.
- ATP + L-serine + ALA-tRNAs -> AMP + L-seryl-SEC-tRNAs + diphosphate in the system. L-serine:tRNASec ligase (AMP-forming);seryl-tRNAsec synthetase (EC 6.1.1.11), encoded by PP_4000.

Subsystem: L-selenocysteine biosynthesis I (bacteria)